N-GLYCAN DEGRADATION in Cricetulus griseus
Subsystem of Cricetulus griseus (cnapy-org/metabolic-pathway-maps), a genome-scale metabolic model of Cricetulus griseus. It holds 16 reactions and 17 genes.

1. A MANASE
   2 H2O + M2mn c => 2 D-Mannose + Mn c  (cytosol)
   Genes: Man2c1

2. Endo-beta-N-acetylglucosaminidase
   H2O + S2l2n2m2m c => N-Acetyl-D-glucosamine + S2l2n2m2mn c  (cytosol)
   Genes: Engase

3. SIAASE
   2 H2O + S2l2n2m2mn c => 2 N-Acetylneuraminate + L2n2m2mn c  (cytosol)
   Genes: Neu2

4. Endo-beta-N-acetylglucosaminidase
   H2O + N2m2nm c => N-Acetyl-D-glucosamine + N2m2nmn c  (cytosol)
   Genes: Engase

5. Alpha-fucosidase, extracellular
   H2O + S2l2fn2m2masn e => L-Fucose + S2l2n2m2masn e  (extracellular space)
   Genes: Fuca2

6. Alpha-fucosidase, lysosomal
   H2O + S2l2fn2m2masn e => L-Fucose + S2l2n2m2masn e  (lysosome)
   Genes: Fuca1

7. Glycosylasparaginase, lysosomal
   H2O + S2l2n2m2masn e => Asn X Ser FSLASH Thr l + S2l2n2m2m c  (lysosome)
   Genes: Aga

8. Endo-beta-N-acetylglucosaminidase, lysosomal
   H2O + S2l2n2m2m c => N-Acetyl-D-glucosamine + S2l2n2m2mn c  (lysosome)

9. Sialidase, lysosomal
   2 H2O + S2l2n2m2mn c => 2 N-Acetylneuraminate + L2n2m2mn c  (lysosome)
   Genes: Neu1 and Galns and Glb1 and Ctsa

10. Beta-galactosidase, lysosomal
   2 H2O + L2n2m2mn c => 2 D-Galactose + N2m2mn l  (lysosome)
   Genes: (Neu1 and Galns and Glb1 and Ctsa) or (Glb1 and Ctsa)

11. Beta-N-acetylhexosaminidase, lysosomal
   2 H2O + N2m2mn l => 2 N-Acetyl-D-glucosamine + M2mn c  (lysosome)
   Genes: Hexa or LOC100756951 or LOC100756663 or LOC100766960 or (Hexa and (LOC100756951 or LOC100756663 or LOC100766960))

12. A MANASEly
   2 H2O + M2mn c => 2 D-Mannose + Mn c  (lysosome)
   Genes: Man2b1

13. B MANNASEly
   H2O + Mn c => N-Acetyl-D-glucosamine + D-Mannose  (lysosome)
   Genes: Manba or LOC103159932

14. Glycosylasparaginase, lysosomal
   H2O + N2m2nmasn e => Asn X Ser FSLASH Thr l + N2m2nm c  (lysosome)
   Genes: Aga

15. Endo-beta-N-acetylglucosaminidase, lysosomal
   H2O + N2m2nm c => N-Acetyl-D-glucosamine + N2m2nmn c  (lysosome)

16. Beta-N-acetylhexosaminidase, lysosomal
   3 H2O + N2m2nmn c => 3 N-Acetyl-D-glucosamine + M2mn c  (lysosome)
   Genes: Hexa or LOC100756951 or LOC100756663 or LOC100766960 or (Hexa and (LOC100756951 or LOC100756663 or LOC100766960))

Genes: Man2c1, Hexa, LOC100756951, LOC100756663, LOC100766960, Manba, LOC103159932, Engase, Fuca2, Neu2, Man2b1, Fuca1, Neu1, Galns, Glb1, Ctsa, Aga